Bacteroides_34 (cgj-tang/MAMBO_MCMC_run): Fatty acid biosynthesis
Organism: an organism or community that the file does not name
27 reactions and 24 genes.
The model file names no subsystems; reactions are grouped by the subsystem or pathway that their identifiers have in BiGG, VMH, KEGG or MetaCyc, so a group may be only a fragment of its pathway.

1. Hexadecanoyl-[acyl-carrier protein]:malonyl-CoA (rxn05328_c0), EC 1.3.1.9, 2.3.1.86
   NADH + H+ + (2E)-Hexadecenoyl-[acp] => NAD + hexadecanoyl-acp  (cytosol_0)
   Genes: kb|g.2291.peg.3932

2. hexadecanoyl-ACP:[acyl-carrier-protein] transferase (rxn05458_c0)
   CoA + hexadecanoyl-acp <=> Palmitoyl-CoA + ACP  (cytosol_0)
   Genes: kb|g.2291.peg.341

3. malonyl-ACP:[acyl-carrier-protein] transferase (rxn05465_c0), EC 2.3.1.39, 2.3.1.85, 2.3.1.86
   Malonyl-CoA + ACP <=> CoA + Malonyl-acyl-carrierprotein-  (cytosol_0)
   Genes: kb|g.2291.peg.341

4. butyryl-[acyl-carrier protein]:malonyl-[acyl-carrier-protein] (rxn05346_c0), EC 2.3.1.179, 2.3.1.180, 2.3.1.41
   H+ + Butyryl-ACP + Malonyl-acyl-carrierprotein- => CO2 + 3-Oxohexanoyl-[acp] + ACP  (cytosol_0)
   Genes: ((kb|g.2291.peg.2577) and ((kb|g.2291.peg.1977) or (kb|g.2291.peg.1741) or (kb|g.2291.peg.1394))) or (kb|g.2291.peg.1123)

5. (3R)-3-Hydroxyhexanoyl-[acyl-carrier-protein]:NADP+ oxidoreductase (rxn05337_c0), EC 1.1.1.100, 2.3.1.85, 2.3.1.86
   NADP + D-3-Hydroxyhexanoyl-[acp] <=> NADPH + H+ + 3-Oxohexanoyl-[acp]  (cytosol_0)
   Genes: (kb|g.2291.peg.1679) or (kb|g.2291.peg.136) or (kb|g.2291.peg.1326) or (kb|g.2291.peg.3575) or (kb|g.2291.peg.2064) or (kb|g.2291.peg.1943) or (kb|g.2291.peg.1715)

6. acetyl-CoA:[acyl-carrier-protein] S-acetyltransferase (rxn05349_c0), EC 2.3.1.179, 2.3.1.180, 2.3.1.38
   Acetyl-CoA + ACP <=> CoA + Acetyl-ACP  (cytosol_0)
   Genes: (kb|g.2291.peg.2577) and ((kb|g.2291.peg.1977) or (kb|g.2291.peg.1741) or (kb|g.2291.peg.1394))

7. Acyl-[acyl-carrier-protein]:malonyl-[acyl-carrier-protein] (rxn05347_c0), EC 2.3.1.179, 2.3.1.180, 2.3.1.41
   H+ + Malonyl-acyl-carrierprotein- + Acetyl-ACP => CO2 + Acetoacetyl-ACP + ACP  (cytosol_0)
   Genes: ((kb|g.2291.peg.2577) and ((kb|g.2291.peg.1977) or (kb|g.2291.peg.1741) or (kb|g.2291.peg.1394))) or (kb|g.2291.peg.1123)

8. (3R)-3-Hydroxybutanoyl-[acyl-carrier protein]:NADP+ oxidoreductase (rxn05339_c0), EC 1.1.1.100, 2.3.1.85, 2.3.1.86
   NADP + (R)-3-Hydroxybutanoyl-[acyl-carrier protein] <=> NADPH + H+ + Acetoacetyl-ACP  (cytosol_0)
   Genes: (kb|g.2291.peg.1679) or (kb|g.2291.peg.136) or (kb|g.2291.peg.1326) or (kb|g.2291.peg.3575) or (kb|g.2291.peg.2064) or (kb|g.2291.peg.1943) or (kb|g.2291.peg.1715)

9. hexanoyl-[acyl-carrier protein]:malonyl-[acyl-carrier-protein] (rxn05350_c0), EC 2.3.1.179, 2.3.1.180, 2.3.1.41
   H+ + Hexanoyl-ACP + Malonyl-acyl-carrierprotein- => CO2 + 3-oxooctanoyl-acp + ACP  (cytosol_0)
   Genes: ((kb|g.2291.peg.2577) and ((kb|g.2291.peg.1977) or (kb|g.2291.peg.1741) or (kb|g.2291.peg.1394))) or (kb|g.2291.peg.1123)

10. (3R)-3-Hydroxyoctanoyl-[acyl-carrier-protein]:NADP+ oxidoreductase (rxn05341_c0), EC 1.1.1.100, 2.3.1.85, 2.3.1.86
   NADP + (R)-3-Hydroxyoctanoyl-[acyl-carrier protein] <=> NADPH + H+ + 3-oxooctanoyl-acp  (cytosol_0)
   Genes: (kb|g.2291.peg.1679) or (kb|g.2291.peg.136) or (kb|g.2291.peg.1326) or (kb|g.2291.peg.3575) or (kb|g.2291.peg.2064) or (kb|g.2291.peg.1943) or (kb|g.2291.peg.1715)

11. dodecanoyl-[acyl-carrier-protein]:malonyl-[acyl-carrier-protein] (rxn05345_c0), EC 2.3.1.179, 2.3.1.180, 2.3.1.41
   H+ + Dodecanoyl-ACP + Malonyl-acyl-carrierprotein- => CO2 + 3-oxotetradecanoyl-acp + ACP  (cytosol_0)
   Genes: ((kb|g.2291.peg.2577) and ((kb|g.2291.peg.1977) or (kb|g.2291.peg.1741) or (kb|g.2291.peg.1394))) or (kb|g.2291.peg.1123)

12. (3R)-3-Hydroxytetradecanoyl-[acyl-carrier-protein]:NADP+ (rxn05342_c0), EC 1.1.1.100, 2.3.1.85, 2.3.1.86
   NADP + HMA <=> NADPH + H+ + 3-oxotetradecanoyl-acp  (cytosol_0)
   Genes: (kb|g.2291.peg.1679) or (kb|g.2291.peg.136) or (kb|g.2291.peg.1326) or (kb|g.2291.peg.3575) or (kb|g.2291.peg.2064) or (kb|g.2291.peg.1943) or (kb|g.2291.peg.1715)

13. Decanoyl-[acyl-carrier protein]:malonyl-[acyl-carrier-protein] (rxn05348_c0), EC 2.3.1.179, 2.3.1.180, 2.3.1.41
   H+ + Decanoyl-ACP + Malonyl-acyl-carrierprotein- => CO2 + 3-oxododecanoyl-acp + ACP  (cytosol_0)
   Genes: ((kb|g.2291.peg.2577) and ((kb|g.2291.peg.1977) or (kb|g.2291.peg.1741) or (kb|g.2291.peg.1394))) or (kb|g.2291.peg.1123)

14. (3R)-3-Hydroxydodecanoyl-[acyl-carrier-protein]:NADP+ oxidoreductase (rxn05340_c0), EC 1.1.1.100, 2.3.1.85, 2.3.1.86
   NADP + D-3-Hydroxydodecanoyl-[acp] <=> NADPH + H+ + 3-oxododecanoyl-acp  (cytosol_0)
   Genes: (kb|g.2291.peg.1679) or (kb|g.2291.peg.136) or (kb|g.2291.peg.1326) or (kb|g.2291.peg.3575) or (kb|g.2291.peg.2064) or (kb|g.2291.peg.1943) or (kb|g.2291.peg.1715)

15. Tetradecanoyl-[acyl-carrier protein]:malonyl-[acyl-carrier-protein] (rxn05344_c0), EC 2.3.1.179, 2.3.1.180, 2.3.1.41
   H+ + Myristoyl-ACP + Malonyl-acyl-carrierprotein- => CO2 + 3-oxohexadecanoyl-acp + ACP  (cytosol_0)
   Genes: ((kb|g.2291.peg.2577) and ((kb|g.2291.peg.1977) or (kb|g.2291.peg.1741) or (kb|g.2291.peg.1394))) or (kb|g.2291.peg.1123)

16. (3R)-3-Hydroxypalmitoyl-[acyl-carrier-protein]:NADP+ oxidoreductase (rxn05336_c0), EC 1.1.1.100, 2.3.1.85, 2.3.1.86
   NADP + R-3-hydroxypalmitoyl-acyl-carrierprotein- <=> NADPH + H+ + 3-oxohexadecanoyl-acp  (cytosol_0)
   Genes: (kb|g.2291.peg.1679) or (kb|g.2291.peg.136) or (kb|g.2291.peg.1326) or (kb|g.2291.peg.3575) or (kb|g.2291.peg.2064) or (kb|g.2291.peg.1943) or (kb|g.2291.peg.1715)

17. Octanoyl-[acyl-carrier protein]:malonyl-[acyl-carrier-protein] (rxn05343_c0), EC 2.3.1.179, 2.3.1.180, 2.3.1.41
   H+ + Octanoyl-ACP + Malonyl-acyl-carrierprotein- => CO2 + 3-oxodecanoyl-acp + ACP  (cytosol_0)
   Genes: ((kb|g.2291.peg.2577) and ((kb|g.2291.peg.1977) or (kb|g.2291.peg.1741) or (kb|g.2291.peg.1394))) or (kb|g.2291.peg.1123)

18. (3R)-3-Hydroxydecanoyl-[acyl-carrier-protein]:NADP+ oxidoreductase (rxn05338_c0), EC 1.1.1.100, 2.3.1.85, 2.3.1.86
   NADP + (R)-3-Hydroxydecanoyl-[acyl-carrier protein] <=> NADPH + H+ + 3-oxodecanoyl-acp  (cytosol_0)
   Genes: (kb|g.2291.peg.1679) or (kb|g.2291.peg.136) or (kb|g.2291.peg.1326) or (kb|g.2291.peg.3575) or (kb|g.2291.peg.2064) or (kb|g.2291.peg.1943) or (kb|g.2291.peg.1715)

19. Dodecanoyl-[acyl-carrier protein]:malonyl-CoA (rxn05324_c0), EC 1.3.1.9, 2.3.1.86
   NADH + H+ + (2E)-Dodecenoyl-[acp] => NAD + Dodecanoyl-ACP  (cytosol_0)
   Genes: kb|g.2291.peg.3932

20. Butyryl-[acyl-carrier protein]:malonyl-CoA (rxn05322_c0), EC 1.3.1.9, 2.3.1.86
   NADH + H+ + But-2-enoyl-[acyl-carrier protein] => NAD + Butyryl-ACP  (cytosol_0)
   Genes: kb|g.2291.peg.3932

21. Octanoyl-[acyl-carrier protein]:malonyl-CoA (rxn05325_c0), EC 1.3.1.9, 2.3.1.86
   NADH + H+ + (2E)-Octenoyl-[acp] => NAD + Octanoyl-ACP  (cytosol_0)
   Genes: kb|g.2291.peg.3932

22. Tetradecanoyl-[acyl-carrier protein]:malonyl-CoA (rxn05323_c0), EC 1.3.1.9, 2.3.1.86
   NAD + Myristoyl-ACP <=> NADH + H+ + (2E)-Tetradecenoyl-[acp]  (cytosol_0)
   Genes: kb|g.2291.peg.3932

23. (3R)-3-Hydroxypalmitoyl-[acyl-carrier-protein] hydro-lyase (rxn05335_c0), EC 2.3.1.85, 2.3.1.86, 4.2.1.59
   H2O + (2E)-Tetradecenoyl-[acp] => HMA  (cytosol_0)
   Genes: unknown gene

24. Acetyl-CoA:carbon-dioxide ligase (ADP-forming) (rxn00533_c0), EC 6.4.1.2
   ATP + Acetyl-CoA + H2CO3 <=> ADP + Phosphate + H+ + Malonyl-CoA  (cytosol_0)
   Genes: (kb|g.2291.peg.1694) or (kb|g.2291.peg.3898) or (kb|g.2291.peg.3215)

25. Hexanoyl-[acyl-carrier protein]:malonyl-CoA (rxn05326_c0), EC 1.3.1.9, 2.3.1.86
   NADH + H+ + (2E)-Hexenoyl-[acp] => NAD + Hexanoyl-ACP  (cytosol_0)
   Genes: kb|g.2291.peg.3932

26. Palmitate:CoA ligase (AMP-forming) (rxn00947_c0), EC 6.2.1.3
   ATP + CoA + H+ + Palmitate => PPi + AMP + Palmitoyl-CoA  (cytosol_0)
   Genes: (kb|g.2291.peg.820) or (kb|g.2291.peg.4320) or (kb|g.2291.peg.236) or (kb|g.2291.peg.4017) or (kb|g.2291.peg.3032) or (kb|g.2291.peg.88) or (kb|g.2291.peg.3696)

27. Decanoyl-[acyl-carrier protein]:malonyl-CoA (rxn05327_c0), EC 1.3.1.9, 2.3.1.86
   NADH + H+ + (2E)-Decenoyl-[acp] => NAD + Decanoyl-ACP  (cytosol_0)
   Genes: kb|g.2291.peg.3932